1196163.3 (emmamglass/PATHGENN): Sulfur metabolism
Organism: Listeria monocytogenes serotype 1/2b str. 10-0810
4 reactions and 6 genes.
The model file names no subsystems; reactions are grouped by the subsystem or pathway that their identifiers have in BiGG, VMH, KEGG or MetaCyc, so a group may be only a fragment of its pathway.
The model names genes by KEGG entries, such as pam:PANA_1376. These are probably homologs, not this organism's own genes.

reaction | equation | compartment | EC | gene rule | PMID
alkanesulfonate, reduced-FMN:oxygen oxidoreductase | Alkanesulfonate + O2 + FMNH2 ⇌ FMN + Sulfite + RCHO + H2O | cytosol | 1.14.14.5 | pam:PANA_1376 or lmoj:LM220_03832 or bbt:BBta_4737 | -
thiosulfate:cyanide sulfurtranserase | HCN + H2S2O3 ⇌ Thiocyanate + H+ + Sulfite | cytosol | 2.8.1.1 | ksd:KS2013_81 | -
3'-Phospho-5'-Adenylyl Sulfate 3'-Phosphohydrolase | H2O + 3-phosphoadenylylsulfate → Phosphate + APS | cytosol | 3.1.3.7 | mrb:Mrub_0480 or lmc:Lm4b_01586 | -
rxn40040_c | 5 H2O + 8 Cytochrome c3+ + H2S2O3 ⇌ 2 Sulfate + 11 H+ + 8 Cytochrome c2+ | cytosol | - | - | -